Biosynthesis of cofactors - Psychrobacter sp. KFRI-CH2-11 (part 2 of 2)
KEGG pathway psyk01240
Organism: Psychrobacter sp. KFRI-CH2-11 (Prokaryotes > Bacteria > other Gammaproteobacteria > Psychrobacter)
Genes are placed on KEGG's reference pathway by orthology. The organism may not use every step.

[Riboflavin biosynthesis, plants and bacteria, GTP => riboflavin/FMN/FAD (module M00125, partly present)]
4) 5-Amino-6-(5'-phospho-D-ribitylamino)uracil => 5-Amino-6-(1-D-ribitylamino)uracil. Reaction R07280. No gene is listed for this step.
5) New starting compound: D-Ribulose 5-phosphate => L-3,4-Dihydroxybutan-2-one 4-phosphate. D-Ribulose 5-phosphate <=> L-3,4-Dihydroxybutan-2-one 4-phosphate + Formate (R07281, EC 4.1.99.12). Catalysed by 3,4-dihydroxy 2-butanone 4-phosphate synthase / GTP cyclohydrolase II: ribBA.
6) 5-Amino-6-(1-D-ribitylamino)uracil + L-3,4-Dihydroxybutan-2-one 4-phosphate => 6,7-Dimethyl-8-(D-ribityl)lumazine. 5-Amino-6-(1-D-ribitylamino)uracil + L-3,4-Dihydroxybutan-2-one 4-phosphate <=> 6,7-Dimethyl-8-(D-ribityl)lumazine + 2 H2O + Orthophosphate (R04457, EC 2.5.1.78). Catalysed by 6,7-dimethyl-8-ribityllumazine synthase: ribE (AADH33_00620).
7) 6,7-Dimethyl-8-(D-ribityl)lumazine => Riboflavin. 2 6,7-Dimethyl-8-(D-ribityl)lumazine <=> Riboflavin + 5-Amino-6-(1-D-ribitylamino)uracil (R00066, EC 2.5.1.9). Catalysed by riboflavin synthase: AADH33_00035.
8) Riboflavin => FMN. ATP + Riboflavin <=> ADP + FMN (R00549, EC 2.7.1.26). Catalysed by riboflavin kinase / FMN adenylyltransferase: ribF (AADH33_02350).
9) FMN => FAD. ATP + FMN <=> Diphosphate + FAD (R00161, EC 2.7.7.2). Catalysed by riboflavin kinase / FMN adenylyltransferase: ribF.

[Ubiquinone biosynthesis, prokaryotes, chorismate (+ polyprenyl-PP) => ubiquinol (module M00117, partly present)]
1) Chorismate <=> 4-Hydroxybenzoate. 4-Hydroxybenzoate + Pyruvate <=> Chorismate (R01302, EC 4.1.3.40). Catalysed by chorismate lyase: AADH33_11205.
2) 4-Hydroxybenzoate + all-trans-Polyprenyl diphosphate => 4-Hydroxy-3-polyprenylbenzoate. all-trans-Polyprenyl diphosphate + 4-Hydroxybenzoate <=> 4-Hydroxy-3-polyprenylbenzoate + Diphosphate (R05000, EC 2.5.1.39). Catalysed by 4-hydroxybenzoate polyprenyltransferase: ubiA (AADH33_02665).
3) 4-Hydroxy-3-polyprenylbenzoate => 2-Polyprenylphenol. Reaction R04985. No gene is listed for this step.
4) 2-Polyprenylphenol => 2-Polyprenyl-6-hydroxyphenol. 2-Polyprenylphenol + NADPH + H+ + Oxygen <=> 2-Polyprenyl-6-hydroxyphenol + NADP+ + H2O (R08768, EC 1.14.13.240). Catalysed by 2-polyprenylphenol 6-hydroxylase: AADH33_09600.
5) 2-Polyprenyl-6-hydroxyphenol => 2-Polyprenyl-6-methoxyphenol. 2-Polyprenyl-6-hydroxyphenol + S-Adenosyl-L-methionine <=> 2-Polyprenyl-6-methoxyphenol + S-Adenosyl-L-homocysteine (R08769, EC 2.1.1.222). Catalysed by 2-polyprenyl-6-hydroxyphenyl methylase / 3-demethylubiquinone-9 3-methyltransferase: ubiG (AADH33_12220).
6) 2-Polyprenyl-6-methoxyphenol => 2-Methoxy-6-all-trans-polyprenyl-1,4-benzoquinol. 2-Polyprenyl-6-methoxyphenol + Oxygen <=> 2-Methoxy-6-all-trans-polyprenyl-1,4-benzoquinol + H2O (R12658, EC 1.14.13.-). Catalysed by 2-octaprenyl-6-methoxyphenol hydroxylase: AADH33_09605.
7) 2-Methoxy-6-all-trans-polyprenyl-1,4-benzoquinol => 5-Methoxy-2-methyl-3-(all-trans-polyprenyl)benzene-1,4-diol. S-Adenosyl-L-methionine + 2-Methoxy-6-all-trans-polyprenyl-1,4-benzoquinol <=> S-Adenosyl-L-homocysteine + 5-Methoxy-2-methyl-3-(all-trans-polyprenyl)benzene-1,4-diol (R09737, EC 2.1.1.201). Catalysed by demethylmenaquinone methyltransferase / 2-methoxy-6-polyprenyl-1,4-benzoquinol methylase: ubiE (AADH33_03840).
8) 5-Methoxy-2-methyl-3-(all-trans-polyprenyl)benzene-1,4-diol => 3-Demethylubiquinol. 5-Methoxy-2-methyl-3-(all-trans-polyprenyl)benzene-1,4-diol + Reduced acceptor + Oxygen <=> 3-Demethylubiquinol + Acceptor + H2O (R12067, EC 1.14.99.60). Catalysed by 3-demethoxyubiquinol 3-hydroxylase: coq7 (AADH33_04000).
9) 3-Demethylubiquinol => Ubiquinol. S-Adenosyl-L-methionine + 3-Demethylubiquinol <=> S-Adenosyl-L-homocysteine + Ubiquinol (R12657, EC 2.1.1.64). Catalysed by 2-polyprenyl-6-hydroxyphenyl methylase / 3-demethylubiquinone-9 3-methyltransferase: ubiG.

[De novo pyrimidine biosynthesis, glutamine (+ PRPP) => UMP (module M00051, partly present)]
1) L-Glutamine => Carbamoyl phosphate. 2 ATP + L-Glutamine + HCO3- + H2O <=> 2 ADP + Orthophosphate + L-Glutamate + Carbamoyl phosphate (R00575, EC 6.3.5.5). Catalysed by carbamoyl-phosphate synthase large subunit: carB (AADH33_08475); carbamoyl-phosphate synthase small subunit: carA (AADH33_08470).
2) Carbamoyl phosphate => N-Carbamoyl-L-aspartate. Carbamoyl phosphate + L-Aspartate <=> Orthophosphate + N-Carbamoyl-L-aspartate (R01397, EC 2.1.3.2). Catalysed by aspartate carbamoyltransferase catalytic subunit: AADH33_09945.
3) N-Carbamoyl-L-aspartate => (S)-Dihydroorotate. (S)-Dihydroorotate + H2O <=> N-Carbamoyl-L-aspartate (R01993, EC 3.5.2.3). Catalysed by dihydroorotase: pyrC (AADH33_03205), AADH33_09940.
4) (S)-Dihydroorotate => Orotate. (S)-Dihydroorotate + Quinone <=> Orotate + Hydroquinone (R01868, EC 1.3.5.2). Catalysed by dihydroorotate dehydrogenase: AADH33_05680.
5) Orotate + 5-Phospho-alpha-D-ribose 1-diphosphate => Orotidine 5'-phosphate. Orotidine 5'-phosphate + Diphosphate <=> Orotate + 5-Phospho-alpha-D-ribose 1-diphosphate (R01870, EC 2.4.2.10). Catalysed by orotate phosphoribosyltransferase: pyrE (AADH33_02390).
6) Orotidine 5'-phosphate => UMP. Orotidine 5'-phosphate <=> UMP + CO2 (R00965, EC 4.1.1.23). Catalysed by orotidine-5'-phosphate decarboxylase: pyrF (AADH33_04105).

[Pyridoxal phosphate biosynthesis, erythrose-4P => pyridoxal-P (module M00124, partly present)]
1) D-Erythrose 4-phosphate <=> 4-Phospho-D-erythronate. Reaction R01825. No gene is listed for this step.
2) 4-Phospho-D-erythronate <=> 2-Oxo-3-hydroxy-4-phosphobutanoate. 4-Phospho-D-erythronate + NAD+ <=> 2-Oxo-3-hydroxy-4-phosphobutanoate + NADH + H+ (R04210, EC 1.1.1.290). Catalysed by erythronate-4-phosphate dehydrogenase: AADH33_11305.
3) 2-Oxo-3-hydroxy-4-phosphobutanoate <=> O-Phospho-4-hydroxy-L-threonine. O-Phospho-4-hydroxy-L-threonine + 2-Oxoglutarate <=> 2-Oxo-3-hydroxy-4-phosphobutanoate + L-Glutamate (R05085, EC 2.6.1.52). Catalysed by phosphoserine aminotransferase: serC (AADH33_07215).
4) O-Phospho-4-hydroxy-L-threonine => 2-Amino-3-oxo-4-phosphonooxybutyrate. O-Phospho-4-hydroxy-L-threonine + NAD+ <=> 2-Amino-3-oxo-4-phosphonooxybutyrate + NADH + H+ (R05681, EC 1.1.1.262). Catalysed by 4-hydroxythreonine-4-phosphate dehydrogenase: pdxA (AADH33_07415).
5) 2-Amino-3-oxo-4-phosphonooxybutyrate => 3-Amino-2-oxopropyl phosphate. 2-Amino-3-oxo-4-phosphonooxybutyrate <=> 3-Amino-2-oxopropyl phosphate + CO2 (R07406, EC 1.1.1.262). Catalysed by 4-hydroxythreonine-4-phosphate dehydrogenase: pdxA.
6) 3-Amino-2-oxopropyl phosphate => Pyridoxine phosphate. 3-Amino-2-oxopropyl phosphate + 1-Deoxy-D-xylulose 5-phosphate <=> Pyridoxine phosphate + Orthophosphate + 2 H2O (R05838, EC 2.6.99.2). Catalysed by pyridoxine 5-phosphate synthase: pdxJ (AADH33_10905).
7) Pyridoxine phosphate => Pyridoxal phosphate. Pyridoxine phosphate + Oxygen <=> Hydrogen peroxide + Pyridoxal phosphate (R00278, EC 1.4.3.5). Catalysed by pyridoxamine 5'-phosphate oxidase: pdxH (AADH33_07805).

[Thiamine biosynthesis, prokaryotes, AIR (+ DXP/tyrosine) => TMP/TPP (module M00127, partly present)]
1) Sulfur-carrier protein => Adenylyl-[sulfur-carrier protein]. Reaction R07459. No gene is listed for this step.
2) Adenylyl-[sulfur-carrier protein] => Thiocarboxy-[sulfur-carrier protein]. Reaction R07461. No gene is listed for this step.
3) New starting compound: L-Tyrosine => Iminoglycine. Reaction R10246. No gene is listed for this step.
4) 1-Deoxy-D-xylulose 5-phosphate + Iminoglycine + Thiocarboxy-[sulfur-carrier protein] => 2-[(2R,5Z)-2-Carboxy-4-methylthiazol-5(2H)-ylidene]ethyl phosphate. 1-Deoxy-D-xylulose 5-phosphate + Iminoglycine + Thiocarboxy-[sulfur-carrier protein] <=> 2-[(2R,5Z)-2-Carboxy-4-methylthiazol-5(2H)-ylidene]ethyl phosphate + Sulfur-carrier protein + 2 H2O (R10247, EC 2.8.1.10). Catalysed by thiazole synthase: AADH33_11580.
5) 2-[(2R,5Z)-2-Carboxy-4-methylthiazol-5(2H)-ylidene]ethyl phosphate => 2-(2-Carboxy-4-methylthiazol-5-yl)ethyl phosphate. Reaction R09977. No gene is listed for this step.
6) New starting compound: Aminoimidazole ribotide => 4-Amino-2-methyl-5-(phosphooxymethyl)pyrimidine. Aminoimidazole ribotide + S-Adenosyl-L-methionine <=> 4-Amino-2-methyl-5-(phosphooxymethyl)pyrimidine + 5'-Deoxyadenosine + L-Methionine + Formate + CO (R03472, EC 4.1.99.17). Catalysed by phosphomethylpyrimidine synthase: thiC (AADH33_12465).
7) 4-Amino-2-methyl-5-(phosphooxymethyl)pyrimidine => 4-Amino-5-hydroxymethyl-2-methylpyrimidine diphosphate. ATP + 4-Amino-2-methyl-5-(phosphooxymethyl)pyrimidine <=> ADP + 4-Amino-5-hydroxymethyl-2-methylpyrimidine diphosphate (R04509, EC 2.7.4.7). Catalysed by hydroxymethylpyrimidine/phosphomethylpyrimidine kinase: AADH33_11980.
8) 4-Amino-5-hydroxymethyl-2-methylpyrimidine diphosphate + 2-(2-Carboxy-4-methylthiazol-5-yl)ethyl phosphate => Thiamin monophosphate. 4-Amino-5-hydroxymethyl-2-methylpyrimidine diphosphate + 2-(2-Carboxy-4-methylthiazol-5-yl)ethyl phosphate <=> Thiamin monophosphate + Diphosphate + CO2 (R10712, EC 2.5.1.3). Catalysed by thiamine-phosphate pyrophosphorylase: AADH33_03790.
9) Thiamin monophosphate => Thiamin diphosphate. ATP + Thiamin monophosphate <=> ADP + Thiamin diphosphate (R00617, EC 2.7.4.16). Catalysed by thiamine-monophosphate kinase: thiL (AADH33_00610).

[Pantothenate biosynthesis, valine/L-aspartate => pantothenate (module M00119, partly present)]
1) L-Valine <=> 3-Methyl-2-oxobutanoic acid. L-Valine + 2-Oxoglutarate <=> 3-Methyl-2-oxobutanoic acid + L-Glutamate (R01214, EC 2.6.1.42). Catalysed by branched-chain amino acid aminotransferase: AADH33_06070.
2) 3-Methyl-2-oxobutanoic acid => 2-Dehydropantoate. 5,10-Methylenetetrahydrofolate + 3-Methyl-2-oxobutanoic acid + H2O <=> Tetrahydrofolate + 2-Dehydropantoate (R01226, EC 2.1.2.11). Catalysed by 3-methyl-2-oxobutanoate hydroxymethyltransferase: panB (AADH33_12245).
3) 2-Dehydropantoate => (R)-Pantoate. Reaction R02472. No gene is listed for this step.
4) New starting compound: L-Aspartate => beta-Alanine. L-Aspartate <=> beta-Alanine + CO2 (R00489, EC 4.1.1.11). Catalysed by aspartate 1-decarboxylase: panD (AADH33_11950).
5) (R)-Pantoate + beta-Alanine => Pantothenate. ATP + (R)-Pantoate + beta-Alanine <=> AMP + Diphosphate + Pantothenate (R02473, EC 6.3.2.1). Catalysed by pantoate--beta-alanine ligase: panC (AADH33_12240).

[C1-unit interconversion, prokaryotes (module M00140, partly present)]
1) Tetrahydrofolate => 5,10-Methylenetetrahydrofolate. 5,10-Methylenetetrahydrofolate + Glycine + H2O <=> Tetrahydrofolate + L-Serine (R00945, EC 2.1.2.1). Catalysed by glycine hydroxymethyltransferase: glyA (AADH33_11200).
2) 5,10-Methylenetetrahydrofolate <=> 5,10-Methenyltetrahydrofolate. 5,10-Methylenetetrahydrofolate + NADP+ <=> 5,10-Methenyltetrahydrofolate + NADPH (R01220, EC 1.5.1.5). Catalysed by methylenetetrahydrofolate dehydrogenase (NADP+) / methenyltetrahydrofolate cyclohydrolase: folD (AADH33_09440).
3) 5,10-Methenyltetrahydrofolate <=> 10-Formyltetrahydrofolate. 5,10-Methenyltetrahydrofolate + H2O <=> 10-Formyltetrahydrofolate + H+ (R01655, EC 3.5.4.9). Catalysed by methylenetetrahydrofolate dehydrogenase (NADP+) / methenyltetrahydrofolate cyclohydrolase: folD.
4) 10-Formyltetrahydrofolate => Tetrahydrofolate. Reaction R00943. No gene is listed for this step.

[Further reactions]
- Demethylmenaquinol => Menaquinol. Demethylmenaquinol + S-Adenosyl-L-methionine <=> Menaquinol + S-Adenosyl-L-homocysteine (R09736, EC 2.1.1.163). Catalysed by demethylmenaquinone methyltransferase / 2-methoxy-6-polyprenyl-1,4-benzoquinol methylase: ubiE.
- Cob(II)yrinate a,c diamide => Adenosyl cobyrinate a,c diamide. 2 ATP + 2 Cob(II)yrinate a,c diamide + [Reduced NADPH---hemoprotein reductase] <=> 2 Triphosphate + 2 Adenosyl cobyrinate a,c diamide + [Oxidized NADPH---hemoprotein reductase] (R12184, EC 2.5.1.17). Catalysed by cob(I)alamin adenosyltransferase: AADH33_07830.
- Coproporphyrin III => Fe-coproporphyrin III. Fe-coproporphyrin III + 2 H+ <=> Coproporphyrin III + Fe2+ (R11329, EC 4.99.1.9). Catalysed by protoporphyrin/coproporphyrin ferrochelatase: hemH.
- D-Glucose 1-phosphate => UDP-glucose. UTP + D-Glucose 1-phosphate <=> Diphosphate + UDP-glucose (R00289, EC 2.7.7.9). Catalysed by UTP--glucose-1-phosphate uridylyltransferase: AADH33_12285.
- UDP-glucose => UDP-glucuronate. UDP-glucose + H2O + 2 NAD+ <=> UDP-glucuronate + 2 NADH + 2 H+ (R00286, EC 1.1.1.22). Catalysed by UDPglucose 6-dehydrogenase: AADH33_12275, AADH33_12295.
- 3-Aminopropanal => beta-Alanine. 3-Aminopropanal + NAD+ + H2O <=> beta-Alanine + NADH + H+ (R00904, EC 1.2.1.3). Catalysed by aldehyde dehydrogenase (NAD+): AADH33_07760.
- 8-Amino-7-(carboxyamino)nonanoate => Dethiobiotin. 8-Amino-7-(carboxyamino)nonanoate + ATP <=> Dethiobiotin + ADP + Orthophosphate (R12934, EC 6.3.3.3). Catalysed by dethiobiotin synthetase: bioD.
- Chorismate => 4-Amino-4-deoxychorismate. Chorismate + L-Glutamine <=> 4-Amino-4-deoxychorismate + L-Glutamate (R01716, EC 2.6.1.85). Catalysed by para-aminobenzoate synthetase component I: AADH33_01570.
- 4-Amino-4-deoxychorismate => 4-Aminobenzoate. 4-Amino-4-deoxychorismate <=> 4-Aminobenzoate + Pyruvate (R05553, EC 4.1.3.38). Catalysed by 4-amino-4-deoxychorismate lyase: AADH33_12110.
- Phylloquinone => Phylloquinol. Phylloquinone + NADH + H+ <=> Phylloquinol + NAD+ (R03816, EC 1.6.5.2). Catalysed by NAD(P)H dehydrogenase (quinone): AADH33_05835, wrbA (AADH33_09910).
- GTP => 7,8-Dihydroneopterin 3'-triphosphate. GTP + H2O <=> 7,8-Dihydroneopterin 3'-triphosphate + Formate (R00424, EC 3.5.4.16). Catalysed by GTP cyclohydrolase IA: folE.
- 7,8-Dihydroneopterin 3'-triphosphate => 6-Pyruvoyltetrahydropterin. 7,8-Dihydroneopterin 3'-triphosphate <=> 6-Pyruvoyltetrahydropterin + Triphosphate (R04286, EC 4.2.3.12). Catalysed by 6-pyruvoyltetrahydropterin/6-carboxytetrahydropterin synthase: AADH33_07630.
- 4-Methyl-5-(2-phosphooxyethyl)thiazole + 4-Amino-5-hydroxymethyl-2-methylpyrimidine diphosphate => Thiamin monophosphate. 4-Amino-5-hydroxymethyl-2-methylpyrimidine diphosphate + 4-Methyl-5-(2-phosphooxyethyl)thiazole <=> Diphosphate + Thiamin monophosphate (R03223, EC 2.5.1.3). Catalysed by thiamine-phosphate pyrophosphorylase: AADH33_03790.
- Menaquinone => Menaquinol. Menaquinone + H+ + NADH <=> Menaquinol + NAD+ (R02964, EC 1.6.5.2). Catalysed by NAD(P)H dehydrogenase (quinone): AADH33_05835, wrbA.
- NAD+ => NADP+. ATP + NAD+ <=> ADP + NADP+ (R00104, EC 2.7.1.23). Catalysed by NAD+ kinase: AADH33_04250.
- Dihydrofolate <=> Folate. Dihydrofolate + NAD+ <=> Folate + NADH + H+ (R02235, EC 1.5.1.3). Catalysed by dihydrofolate reductase: AADH33_00930.
- Folate => Tetrahydrofolate. Tetrahydrofolate + 2 NAD+ <=> Folate + 2 NADH + 2 H+ (R00937, EC 1.5.1.3). Catalysed by dihydrofolate reductase: AADH33_00930.
- Tetrahydrofolate <=> THF-L-glutamate. ATP + Tetrahydrofolate + L-Glutamate <=> ADP + Orthophosphate + THF-L-glutamate (R00942, EC 6.3.2.17). Catalysed by dihydrofolate synthase / folylpolyglutamate synthase: folC.
- Folate => Tetrahydrofolate. Tetrahydrofolate + 2 NADP+ <=> Folate + 2 NADPH + 2 H+ (R00940, EC 1.5.1.3). Catalysed by dihydrofolate reductase: AADH33_00930.
- Dihydrofolate <=> Folate. Dihydrofolate + NADP+ <=> Folate + NADPH + H+ (R02236, EC 1.5.1.3). Catalysed by dihydrofolate reductase: AADH33_00930.
- Thiamine => 5-(2-Hydroxyethyl)-4-methylthiazole + 4-Amino-5-hydroxymethyl-2-methylpyrimidine. Thiamine + H2O <=> 4-Amino-5-hydroxymethyl-2-methylpyrimidine + 5-(2-Hydroxyethyl)-4-methylthiazole + H+ (R02133, EC 3.5.99.2). Catalysed by thiaminase (transcriptional activator TenA): tenA (AADH33_05785).
- 4-Amino-5-hydroxymethyl-2-methylpyrimidine => 4-Amino-2-methyl-5-(phosphooxymethyl)pyrimidine. ATP + 4-Amino-5-hydroxymethyl-2-methylpyrimidine <=> ADP + 4-Amino-2-methyl-5-(phosphooxymethyl)pyrimidine (R03471, EC 2.7.1.49). Catalysed by hydroxymethylpyrimidine/phosphomethylpyrimidine kinase: AADH33_11980.
- Enzyme N6-(dihydrolipoyl)lysine <=> Enzyme N6-(lipoyl)lysine. Enzyme N6-(dihydrolipoyl)lysine + NAD+ <=> Enzyme N6-(lipoyl)lysine + NADH + H+ (R07618, EC 1.8.1.4). Catalysed by dihydrolipoyl dehydrogenase: AADH33_08795, lpdA (AADH33_12335).
- L-Methionine => S-Adenosyl-L-methionine. Orthophosphate + Diphosphate + S-Adenosyl-L-methionine <=> ATP + L-Methionine + H2O (R00177, EC 2.5.1.6). Catalysed by S-adenosylmethionine synthetase: metK (AADH33_08370).
- Nicotinate => Nicotinate D-ribonucleotide. Nicotinate D-ribonucleotide + Diphosphate + ADP + Orthophosphate <=> Nicotinate + 5-Phospho-alpha-D-ribose 1-diphosphate + ATP + H2O + H+ (R01724, EC 6.3.4.21). Catalysed by nicotinate phosphoribosyltransferase: pncB (AADH33_05620).
- Cob(I)alamin => Cobamide coenzyme. ATP + Cob(I)alamin <=> Triphosphate + Cobamide coenzyme (R01492, EC 2.5.1.17). Catalysed by cob(I)alamin adenosyltransferase: AADH33_07830.
- Biopterin => Tetrahydrobiopterin. Tetrahydrobiopterin + 2 NADP+ <=> Biopterin + 2 NADPH + 2 H+ (R01812, EC 1.5.1.33). Catalysed by pteridine reductase: AADH33_07865.
- 3-(4-Hydroxyphenyl)pyruvate => Homogentisate. 3-(4-Hydroxyphenyl)pyruvate + Oxygen <=> Homogentisate + CO2 (R02521, EC 1.13.11.27). Catalysed by 4-hydroxyphenylpyruvate dioxygenase: hppD (AADH33_06395).
- L-Cysteine => [Enzyme]-S-sulfanylcysteine. [Enzyme]-cysteine + L-Cysteine <=> [Enzyme]-S-sulfanylcysteine + L-Alanine (R07460, EC 2.8.1.7). Catalysed by cysteine desulfurase: AADH33_04180.
- Octanoic acid => [Lipoyl-carrier protein E2]-N6-octanoyl-L-lysine. ATP + Octanoic acid + Lipoyl-carrier protein E2 <=> [Lipoyl-carrier protein E2]-N6-octanoyl-L-lysine + AMP + Diphosphate (R12429, EC 6.3.1.20). Catalysed by lipoate---protein ligase: AADH33_11875.
- Biopterin => 7,8-Dihydrobiopterin. 7,8-Dihydrobiopterin + NADP+ <=> Biopterin + NADPH + H+ (R12644, EC 1.5.1.33). Catalysed by pteridine reductase: AADH33_07865.
- 7,8-Dihydrobiopterin => Tetrahydrobiopterin. Tetrahydrobiopterin + NADP+ <=> 7,8-Dihydrobiopterin + NADPH + H+ (R11765, EC 1.5.1.3, 1.5.1.33). Catalysed by dihydrofolate reductase: AADH33_00930; pteridine reductase: AADH33_07865.
- THF-polyglutamate <=> THF-polyglutamate. ATP + THF-polyglutamate(n) + L-Glutamate <=> ADP + Orthophosphate + THF-polyglutamate(n+1) (R04241, EC 6.3.2.17). Catalysed by dihydrofolate synthase / folylpolyglutamate synthase: folC.

[Modules complete in this genome]
- Tetrahydrofolate biosynthesis, GTP => THF (M00126)
- Adenine ribonucleotide biosynthesis, IMP => ADP,ATP (M00049)
- Pyrimidine ribonucleotide biosynthesis, UMP => UDP/UTP,CDP/CTP (M00052)
- NAD biosynthesis, aspartate => quinolinate => NAD (M00115)
- Glutathione biosynthesis, glutamate => glutathione (M00118)
- Coenzyme A biosynthesis, pantothenate => CoA (M00120)
- Heme biosynthesis, plants and bacteria, glutamate => heme (M00121)
- Biotin biosynthesis, pimeloyl-ACP/CoA => biotin (M00123)
- Siroheme biosynthesis, glutamyl-tRNA => siroheme (M00846)
- Lipoic acid biosynthesis, plants and bacteria, octanoyl-ACP => dihydrolipoyl-E2/H (M00881)
- Molybdenum cofactor biosynthesis, GTP => molybdenum cofactor (M00880)
